AGORA2 Acinetobacter baumannii AB 909 02 7: Arginine and proline metabolism
Organism: Acinetobacter baumannii AB 909 02 7
26 reactions and 33 genes.

- trans-4-hydroxy-L-proline ⇌ cis-4-Hydroxy-D-proline in the cytosol. trans-4-Hydroxy-L-proline 2-epimerase (EC 5.1.1.8), encoded by B766_RS0105600.
- cis-4-Hydroxy-D-proline + O2 → 1-Pyrroline-4-hydroxy-2-carboxylate + Hydrogen peroxide + proton in the cytosol. cis-4-Hydroxy-D-proline:oxygen oxidoreductase (deaminating) (EC 1.4.3.3), encoded by B766_RS0105605.
- 1-Pyrroline-4-hydroxy-2-carboxylate + Water + proton ⇌ 2,5-Dioxopentanoate + Ammonium in the cytosol. 1-Pyrroline-4-hydroxy-2-carboxylate aminohydrolase (decyclizing) (EC 3.5.4.22), encoded by B766_RS0105585.
- 5-Deoxyadenosine + Water → 5-deoxyribose + Adenine in the cytosol. 5-deoxyadenosine nuclosidase, no gene assigned.
- N-acetyl-L-glutamate(2-) + ATP → N-acetyl-L-gamma-glutamyl phosphate(3-) + ADP in the cytosol. acetylglutamate kinase (EC 2.7.2.8), encoded by 1221270.3.3124_19_1.peg.
- N(2)-acetyl-L-ornithine + 2-Oxoglutarate ⇌ 2-acetamido-5-oxopentanoate + L-glutamate in the cytosol. acetylornithine transaminase (EC 2.6.1.11), encoded by 1221270.3.2550_7.peg.
- ATP + L-glutamate → ADP + L-Glutamate 5-phosphate in the cytosol. glutamate 5-kinase (EC 2.7.2.11), encoded by 1221270.3.2033.peg.
- L-Glutamate 5-phosphate + proton + Nicotinamide adenine dinucleotide phosphate - reduced ⇌ L-Glutamate 5-semialdehyde + Nicotinamide adenine dinucleotide phosphate + hydrogenphosphate in the cytosol. Glutamate-5-semialdehyde dehydrogenase, reversible (EC 1.2.1.41), encoded by 1221270.3.854.peg.
- S-Adenosyl-L-methionine + proton → S-Adenosylmethioninamine + Carbon dioxide in the cytosol. Adenosylmethionine Decarboxylase (EC 4.1.1.50), no gene assigned.
- Allophanate + Water + 3 proton → 2 Carbon dioxide + 2 Ammonium in the cytosol. allophanate hydrolase (EC 3.5.1.54), encoded by B766_RS0105415 or (B766_RS0105330 and B766_RS0105330).
- L-arginine + Water → L-citrulline + Ammonium in the cytosol. Arginine deiminase (EC 3.5.3.6), no gene assigned.
- L-arginine + Succinyl-CoA → Coenzyme A + proton + N2-Succinyl-L-arginine in the cytosol. Arginine succinyltransferase (EC 2.3.1.109), encoded by B766_RS0110560 or B766_RS0114940.
- 2 Water + 2 proton + N2-Succinyl-L-arginine → Carbon dioxide + 2 Ammonium + N2-Succinyl-L-ornithine in the cytosol. Succinylarginine dihydrolase (EC 2.6.1.69), encoded by B766_RS0110570.
- 2-Oxoglutarate + N2-Succinyl-L-ornithine → L-glutamate + N2-Succinyl-L-glutamate 5-semialdehyde in the cytosol. Succinylornithine transaminase (EC 2.6.1.81), encoded by B766_RS0114935 or B766_RS0110555.
- Water + Nicotinamide adenine dinucleotide + N2-Succinyl-L-glutamate 5-semialdehyde → 2 proton + Nicotinamide adenine dinucleotide - reduced + N2-Succinyl-L-glutamate in the cytosol. Succinylglutamic semialdehyde dehydrogenase (EC 1.2.1.71), encoded by B766_RS0110565.
- Water + N2-Succinyl-L-glutamate → L-glutamate + Succinate in the cytosol. Succinylglutamate desuccinylase (EC 3.5.1.96), encoded by B766_RS0110575.
- ATP + Carbon dioxide + Ammonium ⇌ ADP + Carbamoyl phosphate + 2 proton in the cytosol. Carbamate kinase (EC 2.7.2.2), no gene assigned.
- 2-Oxoglutarate + erythro-4-hydroxy-L-glutamate(1-) → 4-hydroxy-2-oxoglutarate(2-) + L-glutamate in the cytosol. L-Erythro-4-Hydroxyglutamate:2-Oxoglutarate Aminotransferase (EC 2.6.1.1), encoded by B766_RS0101690 or B766_RS0103665 or B766_RS0110470 or B766_RS0109825 or B766_RS0103410.
- 4-hydroxy-2-oxoglutarate(2-) ⇌ glyoxylate + Pyruvate in the cytosol. 2-dehydro-3-deoxy-phosphogluconate aldolase (EC 4.1.2.14), encoded by B766_RS0104395 and B766_RS0104395.
- 5-Methylthioadenosine + Water → 5-Methylthio-D-ribose + Adenine in the cytosol. methylthioadenosine nucleosidase (EC 3.2.2.16), encoded by B766_RS0102395 and B766_RS0102395.
- 2-Oxoglutarate + Ornithine → L-Glutamate 5-semialdehyde + L-glutamate in the cytosol. ornithine transaminase (EC 2.6.1.13), no gene assigned.
- Nicotinamide adenine dinucleotide phosphate + L-proline ⇌ 1-Pyrroline-5-carboxylate + 2 proton + Nicotinamide adenine dinucleotide phosphate - reduced in the cytosol. L-ProlineNADP+ 5-oxidoreductase (EC 1.5.1.2), encoded by B766_RS0109610 or B766_RS0106685.
- Nicotinamide adenine dinucleotide + L-proline → 1-Pyrroline-5-carboxylate + 2 proton + Nicotinamide adenine dinucleotide - reduced in the cytosol. L-ProlineNAD+ 5-Oxidoreductase (EC 1.5.1.2, 1.5.99.8), encoded by B766_RS0109610 or B766_RS0106685.
- Flavin adenine dinucleotide oxidized + L-proline → 1-Pyrroline-5-carboxylate + Flavin adenine dinucleotide reduced + proton in the cytosol. Proline Dehydrogenase (EC 1.5.-.-, 1.5.99.8), encoded by B766_RS0117830.
- trans-4-hydroxy-L-proline + Flavin adenine dinucleotide oxidized ⇌ L-1-Pyrroline-3-hydroxy-5-carboxylate + Flavin adenine dinucleotide reduced + proton in the cytosol. Proline dehydrogenase (trans-4-Hydroxy-L-proline) (EC 1.5.99.8), encoded by B766_RS0117830.
- Water + 2 proton + Urea → Carbon dioxide + 2 Ammonium in the cytosol. urease (EC 3.5.1.5), encoded by (B766_RS0114515 and B766_RS0114510 and B766_RS0114505) or (B766_RS0114500 and B766_RS0114525 and B766_RS0114520 and B766_RS0114530).